Thiamine metabolism in Escherichia coli 83972
Subsystem of AGORA2 Escherichia coli 83972, a genome-scale metabolic model of Escherichia coli 83972, version 2.01. It holds 15 reactions and 23 genes.

1. 4-amino-5-hydroxymethyl-2-methylpyrimidine synthetase (AHMMPS)
   5-amino-1-(5-phospho-D-ribosyl)imidazole + H2O → 4-Amino-5-hydroxymethyl-2-methylpyrimidine + glycolaldehyde + 0.5 O2 + phosphate  (cytosol)
   Genes: HMPREF0358_RS01235

2. hydroxymethylpyrimidine kinase (ATP) (HMPK1), EC 2.7.1.49
   4-Amino-5-hydroxymethyl-2-methylpyrimidine + ATP → 4-Amino-2-methyl-5-phosphomethylpyrimidine + ADP + H+  (cytosol)
   Genes: HMPREF0358_RS05160

3. phosphomethylpyrimidine kinase (PMPK), EC 2.7.4.7
   4-Amino-2-methyl-5-phosphomethylpyrimidine + ATP → 2-Methyl-4-amino-5-hydroxymethylpyrimidine diphosphate + ADP  (cytosol)
   Genes: 525281.3.3902_18.peg

4. thiamine-phosphate diphosphorylase (TMPPP), EC 2.5.1.3
   2-Methyl-4-amino-5-hydroxymethylpyrimidine diphosphate + 4-Methyl-5-(2-phosphoethyl)-thiazole + H+ → Diphosphate + Thiamin monophosphate  (cytosol)
   Genes: HMPREF0358_RS01230

5. Thiamin Phosphatase (THMP), EC 3.1.3.1, 3.1.3.100, 3.1.3.2
   H2O + Thiamin monophosphate → phosphate + Thiamin  (cytosol)
   Genes: WP_001298457.1

6. thiamine kinase (TMK), EC 2.7.1.89
   ATP + Thiamin → ADP + H+ + Thiamin monophosphate  (cytosol)
   Genes: WP_001116601.1 or HMPREF0358_RS18905

7. thiamine-phosphate kinase (TMPK), EC 2.7.4.16
   ATP + Thiamin monophosphate → ADP + Thiamine diphosphate  (cytosol)
   Genes: HMPREF0358_RS11795 or WP_000742109.1

8. Thiamine-phosphate diphosphorylase (TMPPP_1)
   2-Methyl-4-amino-5-hydroxymethylpyrimidine diphosphate + 4-Methyl-5-[2-(phosphonooxy)ethyl]-1,3-thiazole-2-carboxylate + 2 H+ ⇌ CO2 + Diphosphate + Thiamin monophosphate  (cytosol)
   Genes: 525281.3.4731_5.peg

9. thiaminase (TMN), EC 3.5.99.2
   H2O + Thiamin → 4-Amino-5-hydroxymethyl-2-methylpyrimidine + 4-Methyl-5-(2-hydroxyethyl)-thiazole + H+  (cytosol)
   Genes: WP_001237080.1 or WP_000766877.1 or HMPREF0358_RS12850

10. hydroxyethylthiazole kinase (HETZK), EC 2.7.1.50
   4-Methyl-5-(2-hydroxyethyl)-thiazole + ATP → 4-Methyl-5-(2-phosphoethyl)-thiazole + ADP + H+  (cytosol)
   Genes: HMPREF0358_RS05155 or WP_001195613.1

11. 4-amino-2-methyl-5-phosphomethylpyrimidine synthetase (AMPMS2)
   5-amino-1-(5-phospho-D-ribosyl)imidazole + H2O + NAD+ → 4-Amino-2-methyl-5-phosphomethylpyrimidine + 2 Formate + 3 H+ + NADH  (cytosol)

12. 4-amino-2-methyl-5-phosphomethylpyrimidine synthetase (AMPMS3)
   5-amino-1-(5-phospho-D-ribosyl)imidazole + S-Adenosyl-L-methionine → 4-Amino-2-methyl-5-phosphomethylpyrimidine + carbon monoxide + 5-Deoxyadenosine + Formate + 2 H+ + L-methionine  (cytosol)
   Genes: 525281.3.4730_16.peg

13. tRNA uracil 4-sulfurtransferase (THII)
   Adenylyl-[ThiS protein] + S-sulfanylcysteine-[IscS protein] + NADPH ⇌ AMP + HS-[IscS protein] + NADP+ + Thiocarboxy-[ThiS protein]  (cytosol)
   Genes: 525281.3.2485_15.peg

14. Thiazole synthase (DXYTST)
   1-deoxy-D-xylulose 5-phosphate + Iminoglycine + Thiocarboxy-[ThiS protein] ⇌ 2-[(2R,5Z)-2-Carboxy-4-methylthiazol-5(2H)-ylidene]ethyl phosphate + 2 H2O + H+ + [ThiS protein]  (cytosol)
   Genes: 525281.3.4734.peg

15. thiazole phosphate synthesis (THZPSN)
   ATP + L-cysteine + 1-deoxy-D-xylulose 5-phosphate + L-tyrosine → 4-Hydroxy-benzyl alcohol + 4-Methyl-5-(2-phosphoethyl)-thiazole + L-alanine + AMP + CO2 + H2O + H+ + Diphosphate  (cytosol)
   Genes: WP_000144571.1 and unknown gene and HMPREF0358_RS01225 and unknown gene and (HMPREF0358_RS01220 or WP_001166248.1) and HMPREF0358_RS01215